model_r1 (LabFisUFV/lista-GEM): Reactions with no subsystem (part 1 of 5)
Organism: an organism or community that the file does not name
655 reactions and 390 genes.

- UDP-D-glucose [cytoplasm] -> (1->6)-beta-D-glucan [cell envelope] + H+ [cytoplasm] + UDP [cytoplasm]. 1,6-beta-glucan synthase, encoded by ODQ76405.1 or ODQ76405.1. Included by getModelFromHomology
- 3-hexaprenyl-4-hydroxybenzoic acid + 0.5 oxygen -> 3-hexaprenyl-4,5-dihydroxybenzoic acid in the cytoplasm. 3-hexaprenyl-4,5-dihydroxybenzoate hydroxylase, encoded by ODQ72439.1. Included by getModelFromHomology
- 4-diphospho-1D-myo-inositol pentakisphosphate + H2O <-> 2 H+ + myo-inositol hexakisphosphate + phosphate in the cytoplasm. 4PP-IP5 depyrophosphorylation to IP6 (EC 2.7.4.21, 2.7.4.24, 3.6.1.52, 3.6.1.60), encoded by ODQ70122.1. Included by getModelFromHomology
- 6-diphospho-1D-myo-inositol pentakisphosphate + H2O <-> 2 H+ + myo-inositol hexakisphosphate + phosphate in the cytoplasm. 6PP-IP5 depyrophosphorylation to IP6 (EC 2.7.4.21, 2.7.4.24, 3.6.1.52, 3.6.1.60), encoded by ODQ70122.1. Included by getModelFromHomology
- S-methyl-5-thio-alpha-D-ribose 1-phosphate <-> S-methyl-5-thio-D-ribulose 1-phosphate in the cytoplasm. 5-methylthioribose-1-phosphate isomerase, encoded by ODQ69699.1. Included by getModelFromHomology
- S-methyl-5-thio-D-ribulose 1-phosphate -> 5-(methylsulfanyl)-2,3-dioxopentyl phosphate + H2O in the cytoplasm. 5-methylthio-5-deoxy-D-ribulose 1-phosphate dehydratase, encoded by ODQ75527.1. Included by getModelFromHomology
- 5-diphospho-1D-myo-inositol pentakisphosphate + 2 H+ + phosphate <-> 4,5-bis(diphospho)-1D-myo-inositol tetrakisphosphate + H2O in the cytoplasm. 5PP-IP5 pyrophosphorylation to 4,5-PP2-IP4 (EC 2.7.4.21, 2.7.4.24), encoded by ODQ70122.1. Included by getModelFromHomology
- 5-diphospho-1D-myo-inositol pentakisphosphate + 2 H+ + phosphate <-> 5,6-bis(diphospho)-1D-myo-inositol tetrakisphosphate + H2O in the cytoplasm. 5PP-IP5 pyrophosphorylation to 5,6-PP2-IP4 (EC 2.7.4.21, 2.7.4.24), encoded by ODQ70122.1. Included by getModelFromHomology
- 5,6-bis(diphospho)-1D-myo-inositol tetrakisphosphate + 3 H2O -> 6 H+ + 3 phosphate + myo-inositol 1,3,4,5,6-pentakisphosphate in the cytoplasm. diphosphoinositol-1,3,4,6-tetrakisphosphate diphosphohydrolase (EC 3.6.1.52, 3.6.1.60), encoded by ODQ72182.1. Identified from homology to Yarrowia lipolytica
- ceramide-1 (C24) + H+ + NADPH + oxygen -> ceramide-2' (C24) + H2O + NADP(+) in the endoplasmic reticulum. ceramide-1 hydroxylase (24C) (EC 1.-.-.-), encoded by ODQ73664.1. Included by getModelFromHomology
- ceramide-1 (C26) + H+ + NADPH + oxygen -> ceramide-2' (C26) + H2O + NADP(+) in the endoplasmic reticulum. ceramide-1 hydroxylase (26C) (EC 1.-.-.-), encoded by ODQ73664.1. Included by getModelFromHomology
- ceramide-2 (C24) + H+ + NADPH + oxygen -> ceramide-3 (C24) + H2O + NADP(+) in the endoplasmic reticulum. ceramide-3 synthase (24C) (EC 1.-.-.-), encoded by ODQ73664.1. Included by getModelFromHomology
- ceramide-3 (C24) + H+ + NADPH + oxygen -> ceramide-4 (C24) + H2O + NADP(+) in the endoplasmic reticulum. ceramide-4 synthase (24C) (EC 1.-.-.-), encoded by ODQ73664.1. Included by getModelFromHomology
- ceramide-2 (C26) + H+ + NADPH + oxygen -> ceramide-3 (C26) + H2O + NADP(+) in the endoplasmic reticulum. ceramide-3 synthase (26C) (EC 1.-.-.-), encoded by ODQ73664.1. Included by getModelFromHomology
- ceramide-3 (C26) + H+ + NADPH + oxygen -> ceramide-4 (C26) + H2O + NADP(+) in the endoplasmic reticulum. ceramide-4 synthase (26C) (EC 1.-.-.-), encoded by ODQ73664.1. Included by getModelFromHomology
- D-arabinose + NAD -> D-arabinono-1,4-lactone + H+ + NADH in the cytoplasm. D-arabinose 1-dehydrogenase (NAD) (EC 1.1.1.116), encoded by ODQ69751.1. Included by getModelFromHomology
- D-arabinono-1,4-lactone + oxygen <-> hydrogen peroxide + dehydro-D-arabinono-1,4-lactone in the cytoplasm. D-arabinono-1,4-lactone oxidase (EC 1.1.3.37), encoded by ODQ71971.1. Identified from homology to Yarrowia lipolytica
- 7,8-dihydroneopterin 3'-phosphate + H2O -> 7,8-dihydroneopterin + phosphate in the cytoplasm. dihydroneopterin monophosphate dephosphorylase (EC 3.6.-.-), encoded by ODQ71548.1. Included by getModelFromHomology
- FADH2 + fumarate <-> FAD + succinate in the mitochondrion. fumarate reductase (EC 1.3.1.6), encoded by ODQ69930.1. Included by getModelFromHomology
- heme o + NADH + oxygen -> H2O + heme a + NAD in the mitochondrion. heme O monooxygenase (EC 1.18.1.6), encoded by ODQ71130.1. Included by getModelFromHomology
- (S)-lactaldehyde + H2O + NAD -> (S)-lactate + 2 H+ + NADH in the cytoplasm. lactaldehyde dehydrogenase, encoded by ODQ69632.1 or ODQ76344.1. Included by getModelFromHomology
- (S)-lactate [cytoplasm] <-> (S)-lactate [mitochondrion]. L-lactate transport, encoded by ODQ74192.1 or ODQ75268.1. Included by getModelFromHomology
- H+ [cytoplasm] + NADH [cytoplasm] + ubiquinone-6 [mitochondrion] -> NAD [cytoplasm] + ubiquinol-6 [mitochondrion]. NADH dehydrogenase, cytosolic/mitochondrial (EC 1.6.5.9), encoded by ODQ71704.1 or ODQ76470.1 or ODQ71944.1. Included by getModelFromHomology
- H+ + NADH + ubiquinone-6 -> NAD + ubiquinol-6 in the mitochondrion. NADH:ubiquinone oxidoreductase (EC 1.6.5.9), encoded by ODQ71704.1 or ODQ76470.1. Included by getModelFromHomology
- H2O + UDP -> H+ + phosphate + UMP in the Golgi. nucleoside diphosphatase (EC 3.6.1.42), encoded by ODQ73111.1. Included by getModelFromHomology
- GDP + H2O -> GMP + H+ + phosphate in the Golgi. nucleoside-diphosphatase (GDP), Golgi (EC 3.6.1.42), encoded by ODQ73111.1. Included by getModelFromHomology
- GDP-alpha-D-mannose [cytoplasm] + GMP [Golgi] -> GDP-alpha-D-mannose [Golgi] + GMP [cytoplasm]. GDP-mannose antiport, encoded by ODQ72781.1. Included by getModelFromHomology
- GMP + H2O -> guanosine + phosphate in the cytoplasm. 5'-nucleotidase (GMP), encoded by ODQ69049.1. Included by getModelFromHomology
- ATP [cytoplasm] + H2O [cytoplasm] + taurocholic acid [cytoplasm] -> ADP [cytoplasm] + H+ [cytoplasm] + phosphate [cytoplasm] + taurocholic acid [vacuole]. taurcholate via ABC system, encoded by ODQ71185.1 or ODQ71646.1 or ODQ73104.1 or ODQ74970.1. Included by getModelFromHomology
- 9H-xanthine + PRPP -> diphosphate + xanthosine-5-phosphate in the cytoplasm. xanthine phosphoribosyltransferase (EC 2.4.2.-), encoded by ODQ70741.1. Included by getModelFromHomology
- gamma-aminobutyrate [extracellular] + H+ [extracellular] -> gamma-aminobutyrate [cytoplasm] + H+ [cytoplasm]. 4-aminobutyrate transport, encoded by ODQ70744.1 or ODQ72208.1 or ODQ73267.1 or ODQ73268.1 or ODQ73269.1 or ODQ70744.1 or ODQ72208.1 or ODQ73267.1 or ODQ73268.1 or ODQ73269.1 or ODQ70744.1 or ODQ72208.1 or ODQ73267.1 or ODQ73268.1 or ODQ73269.1 or ODQ70744.1 or ODQ72208.1 or ODQ73267.1 or ODQ73268.1 or ODQ73269.1 or ODQ72208.1 or ODQ72208.1 or ODQ73267.1 or ODQ73268.1 or ODQ73269.1 or ODQ72208.1 or ODQ73267.1 or ODQ73268.1 or ODQ73269.1. Included by getModelFromHomology
- adenine [extracellular] + H+ [extracellular] -> adenine [cytoplasm] + H+ [cytoplasm]. adenine transport, encoded by ODQ73660.1 or ODQ74968.1. Included by getModelFromHomology
- ADP [cytoplasm] + ATP [mitochondrion] <-> ADP [mitochondrion] + ATP [cytoplasm]. ADP/ATP transporter, encoded by ODQ73284.1. Included by getModelFromHomology
- ADP [peroxisome] + ATP [cytoplasm] + H+ [peroxisome] -> ADP [cytoplasm] + ATP [peroxisome] + H+ [cytoplasm]. ADP/ATP transporter, encoded by ODQ69792.1. Included by getModelFromHomology
- allantoate [extracellular] -> allantoate [cytoplasm]. allantoate uniport, encoded by ODQ74124.1 or ODQ74124.1. Included by getModelFromHomology
- allantoin [extracellular] -> allantoin [cytoplasm]. allantoin uniport, encoded by ODQ75282.1. Included by getModelFromHomology
- ammonium [extracellular] <-> ammonium [cytoplasm]. ammonia transport, encoded by ODQ70041.1 or ODQ73844.1 or ODQ76315.1 or ODQ70041.1 or ODQ73844.1 or ODQ76315.1. Included by getModelFromHomology
- AMP [peroxisome] + ATP [cytoplasm] + H+ [peroxisome] -> AMP [cytoplasm] + ATP [peroxisome] + H+ [cytoplasm]. AMP/ATP transporter, encoded by ODQ69792.1. Included by getModelFromHomology
- biotin [extracellular] + H+ [extracellular] -> biotin [cytoplasm] + H+ [cytoplasm]. biotin uptake, encoded by ODQ71558.1. Included by getModelFromHomology
- (R)-carnitine [mitochondrion] + O-acetylcarnitine [cytoplasm] -> (R)-carnitine [cytoplasm] + O-acetylcarnitine [mitochondrion]. carnithine-acetylcarnithine carrier, encoded by ODQ70550.1 or ODQ72723.1 or ODQ76785.1. Included by getModelFromHomology
- (R)-carnitine [extracellular] <-> (R)-carnitine [cytoplasm]. L-carnitine transport, encoded by ODQ72208.1. Included by getModelFromHomology
- CoA [cytoplasm] -> CoA [mitochondrion]. coenzyme A transport, encoded by ODQ72054.1. Included by getModelFromHomology
- CMP [mitochondrion] + CTP [cytoplasm] + H+ [cytoplasm] -> CMP [cytoplasm] + CTP [mitochondrion] + H+ [mitochondrion]. CTP transport, encoded by ODQ73022.1 or ODQ74523.1. Included by getModelFromHomology
- CTP + phosphatidate <-> diphosphate + H+ + CDP-diacylglycerol in the mitochondrion. CTP:phosphatidate cytidyltransferase (EC 2.7.7.41), encoded by ODQ70590.1. Included by getModelFromHomology
- CMP [mitochondrion] + CTP [cytoplasm] + 2 H+ [cytoplasm] -> CMP [cytoplasm] + CTP [mitochondrion] + 2 H+ [mitochondrion]. CTP/CMP antiport, encoded by ODQ73022.1 or ODQ74523.1. Included by getModelFromHomology
- cytosine [extracellular] + H+ [extracellular] -> cytosine [cytoplasm] + H+ [cytoplasm]. cytosine transport, encoded by ODQ73660.1 or ODQ74968.1. Included by getModelFromHomology
- (R)-lactate [extracellular] + H+ [extracellular] <-> (R)-lactate [cytoplasm] + H+ [cytoplasm]. D-lactate transport, encoded by ODQ74192.1 or ODQ75268.1. Included by getModelFromHomology
- episterol [extracellular] <-> episterol [cytoplasm]. episterol transport, encoded by ODQ68892.1 or ODQ69377.1 or ODQ69483.1 or ODQ71421.1 or ODQ73363.1 or ODQ74983.1 or ODQ76136.1 or ODQ68892.1 or ODQ69081.1 or ODQ70013.1 or ODQ71421.1 or ODQ72299.1 or ODQ72830.1 or ODQ73363.1 or ODQ68892.1 or ODQ69081.1 or ODQ70013.1 or ODQ71421.1 or ODQ72086.1 or ODQ72299.1 or ODQ72830.1 or ODQ73363.1 or ODQ68892.1 or ODQ69081.1 or ODQ70013.1 or ODQ71421.1 or ODQ72086.1 or ODQ72299.1 or ODQ72830.1 or ODQ73363.1. Included by getModelFromHomology
- ergosterol [extracellular] <-> ergosterol [cytoplasm]. ergosterol transport, encoded by ODQ68892.1 or ODQ69377.1 or ODQ69483.1 or ODQ71421.1 or ODQ73363.1 or ODQ74983.1 or ODQ76136.1 or ODQ68892.1 or ODQ69081.1 or ODQ70013.1 or ODQ71421.1 or ODQ72299.1 or ODQ72830.1 or ODQ73363.1 or ODQ68892.1 or ODQ69081.1 or ODQ70013.1 or ODQ71421.1 or ODQ72086.1 or ODQ72299.1 or ODQ72830.1 or ODQ73363.1 or ODQ68892.1 or ODQ69081.1 or ODQ70013.1 or ODQ71421.1 or ODQ72086.1 or ODQ72299.1 or ODQ72830.1 or ODQ73363.1. Included by getModelFromHomology
- ergosterol + UDP-D-glucose -> ergosterol 3-beta-D-glucoside + H+ + UDP in the cytoplasm. UDP-glucose:ergosterol glucosyltransferase (EC 2.4.1.173), encoded by ODQ72821.1. Included by getModelFromHomology
- FADH2 [mitochondrion] -> FADH2 [cytoplasm]. fadH2 transport, encoded by ODQ76464.1. Included by getModelFromHomology
- fecosterol [extracellular] <-> fecosterol [cytoplasm]. fecosterol transport, encoded by ODQ68892.1 or ODQ69377.1 or ODQ69483.1 or ODQ71421.1 or ODQ73363.1 or ODQ74983.1 or ODQ76136.1 or ODQ68892.1 or ODQ69081.1 or ODQ70013.1 or ODQ71421.1 or ODQ72299.1 or ODQ72830.1 or ODQ73363.1 or ODQ68892.1 or ODQ69081.1 or ODQ70013.1 or ODQ71421.1 or ODQ72086.1 or ODQ72299.1 or ODQ72830.1 or ODQ73363.1 or ODQ68892.1 or ODQ69081.1 or ODQ70013.1 or ODQ71421.1 or ODQ72086.1 or ODQ72299.1 or ODQ72830.1 or ODQ73363.1. Included by getModelFromHomology
- glutathione [extracellular] -> glutathione [cytoplasm]. glutathione transport, encoded by ODQ75346.1. Included by getModelFromHomology
- ATP [cytoplasm] + glutathione [cytoplasm] + H2O [cytoplasm] -> ADP [cytoplasm] + glutathione [vacuole] + H+ [cytoplasm] + phosphate [cytoplasm]. reduced glutathione via ABC system, encoded by ODQ71185.1 or ODQ72301.1 or ODQ73035.1 or ODQ74970.1 or ODQ76817.1. Included by getModelFromHomology
- glutathione [cytoplasm] <-> glutathione [vacuole]. glutathione transport, encoded by ODQ71185.1 or ODQ72301.1 or ODQ73035.1 or ODQ74970.1 or ODQ76817.1. Included by getModelFromHomology
- glutathione -> L-cysteinylglycine + 5-oxo-L-proline in the cytoplasm. Glutathione-specific gamma-glutamylcyclotransferase (Gamma-GCG) (EC 4.3.2.-), encoded by ODQ76246.1. Included by getModelFromHomology
- H2O + L-cysteinylglycine <-> L-cysteine + L-glycine in the cytoplasm. L-cysteinylglycine dipeptidase (EC 3.4.13.-), encoded by ODQ75435.1. Included by getModelFromHomology
- H+ [extracellular] + L-cysteine [extracellular] <-> H+ [cytoplasm] + L-cysteine [cytoplasm]. L-cystine transport, encoded by ODQ70744.1 or ODQ72208.1 or ODQ73267.1 or ODQ73268.1 or ODQ73269.1 or ODQ70744.1 or ODQ72208.1 or ODQ73267.1 or ODQ73268.1 or ODQ73269.1 or ODQ73267.1 or ODQ73268.1 or ODQ73269.1 or ODQ70744.1 or ODQ72208.1 or ODQ73267.1 or ODQ73268.1 or ODQ73269.1 or ODQ70744.1 or ODQ72208.1 or ODQ73267.1 or ODQ73268.1 or ODQ73269.1 or ODQ73267.1 or ODQ73268.1 or ODQ73269.1 or ODQ72208.1 or ODQ73267.1 or ODQ73268.1 or ODQ73269.1 or ODQ72208.1 or ODQ73267.1 or ODQ73268.1 or ODQ73269.1 or ODQ72208.1 or ODQ73267.1 or ODQ73268.1 or ODQ73269.1. Included by getModelFromHomology
- H+ [extracellular] + L-glycine [extracellular] <-> H+ [cytoplasm] + L-glycine [cytoplasm]. glycine transport, encoded by ODQ70744.1 or ODQ72208.1 or ODQ73267.1 or ODQ73268.1 or ODQ73269.1 or ODQ70744.1 or ODQ72208.1 or ODQ73267.1 or ODQ73268.1 or ODQ73269.1 or ODQ73267.1 or ODQ73268.1 or ODQ73269.1 or ODQ70744.1 or ODQ72208.1 or ODQ73267.1 or ODQ73268.1 or ODQ73269.1 or ODQ70744.1 or ODQ72208.1 or ODQ73267.1 or ODQ73268.1 or ODQ73269.1 or ODQ73267.1 or ODQ73268.1 or ODQ73269.1 or ODQ72208.1 or ODQ72208.1 or ODQ73267.1 or ODQ73268.1 or ODQ73269.1 or ODQ72208.1 or ODQ73267.1 or ODQ73268.1 or ODQ73269.1 or ODQ72208.1 or ODQ73267.1 or ODQ73268.1 or ODQ73269.1. Included by getModelFromHomology
- H2O + R-S-Cysteinylglycine <-> L-glycine + S-Substituted L-cysteine in the cytoplasm. Cys-Gly metallodipeptidase DUG1 (EC 3.4.13.-) (Deficient in utilization of glutathione protein 1) (GSH degradosomal complex subunit DUG1), encoded by ODQ75435.1. Included by getModelFromHomology
- H2O + Glycyl-tRNA(Ala) <-> L-glycine + tRNA(Ala) in the cytoplasm. D-aminoacyl-tRNA deacylase (DTD) (EC 3.1.1.96) (D-tyrosyl-tRNA(Tyr) deacylase) (Gly-tRNA(Ala) deacylase) (EC 3.1.1.-), encoded by ODQ74467.1. Included by getModelFromHomology
- L-glycine + NAD + Sulfur donor <-> 3 H2O + nicotinamide + ADP-5-ethyl-4-methylthiazole-2-carboxylate in the cytoplasm. Thiamine thiazole synthase (Thiazole biosynthetic enzyme), encoded by ODQ71119.1. Included by getModelFromHomology
- nicotinamide + S-adenosyl-L-methionine -> S-adenosyl-L-homocysteine + 1-methylnicotinamide in the cytoplasm. nicotinamide N-methyltransferase (EC 2.1.1.-), encoded by ODQ75027.1. Identified from homology to Yarrowia lipolytica
- S-adenosyl-L-methionine + Protein C-terminal S-farnesyl-L-cysteine <-> S-adenosyl-L-homocysteine + Protein C-terminal S-farnesyl-L-cysteine methyl ester in the cytoplasm. S-Adenosyl-L-methionine:protein-C-terminal-S-farnesyl-L-cysteine O-methyltransferase (EC 2.1.1.100), encoded by ODQ69267.1. Included by getModelFromHomology
- S-adenosyl-L-methionine + carnosine <-> H+ + S-adenosyl-L-homocysteine + anserine in the cytoplasm. S-adenosyl-L-methionine:carnosine N-methyltransferase (EC 2.1.1.22), encoded by ODQ70732.1. Included by getModelFromHomology
- H2O + N-(4-oxoglutarate)-L-cysteinylglycine <-> 2-oxoglutarate + L-cysteinylglycine in the cytoplasm. Deaminated glutathione amidase (dGSH amidase) (EC 3.5.1.-) (Nitrilase homolog 1), encoded by ODQ71585.1. Included by getModelFromHomology
- 2-oxoglutarate + oxygen + taurine -> aminoacetaldehyde + CO2 + H+ + succinate + sulphite in the cytoplasm. taurine dioxygenase (EC 1.14.11.-), encoded by ODQ70582.1 or ODQ75428.1 or ODQ70582.1 or ODQ75428.1. Included by getModelFromHomology
- FADH2 + fumarate <-> FAD + succinate in the cytoplasm. soluble fumarate reductase (EC 1.3.1.6), encoded by ODQ72250.1 or ODQ73378.1. Included by getModelFromHomology
- phosphate [mitochondrion] + succinate [cytoplasm] -> phosphate [cytoplasm] + succinate [mitochondrion]. succinate transport, encoded by ODQ72195.1. Included by getModelFromHomology
- fumarate [mitochondrion] + succinate [cytoplasm] -> fumarate [cytoplasm] + succinate [mitochondrion]. succinate-fumarate transport, encoded by ODQ72907.1. Included by getModelFromHomology
- H2O + O-succinyl-L-homoserine <-> 2-oxobutanoate + ammonium + H+ + succinate in the cytoplasm. O-Succinyl-L-homoserine succinate-lyase (deaminating; 2-oxobutanoate-forming) (EC 2.5.1.48), encoded by ODQ73735.1. Included by getModelFromHomology
- succinate [extracellular] <-> succinate [cytoplasm]. succinate transport, encoded by ODQ74192.1 or ODQ75268.1. Identified from homology to Yarrowia lipolytica
- sulphite [cytoplasm] -> sulphite [extracellular]. sulfite transport, encoded by ODQ75401.1. Identified from homology to Yarrowia lipolytica
- 2-oxoadipic acid [mitochondrion] + 2-oxoglutarate [cytoplasm] <-> 2-oxoadipic acid [cytoplasm] + 2-oxoglutarate [mitochondrion]. 2-oxoadipate and 2-oxoglutarate transport, encoded by ODQ73198.1 or ODQ76709.1. Included by getModelFromHomology
- 2-oxoglutarate [cytoplasm] + citrate [mitochondrion] <-> 2-oxoglutarate [mitochondrion] + citrate [cytoplasm]. AKG transporter, mitochonrial, encoded by ODQ72519.1 or ODQ72519.1. Included by getModelFromHomology
- (S)-malate [cytoplasm] + 2-oxoglutarate [mitochondrion] -> (S)-malate [mitochondrion] + 2-oxoglutarate [cytoplasm]. oxoglutarate/malate exchange, encoded by ODQ73198.1 or ODQ76709.1. Included by getModelFromHomology
- 2-oxoglutarate + L-alanine <-> L-glutamate + pyruvate in the cytoplasm. L-Alanine:2-oxoglutarate aminotransferase (EC 2.6.1.2), encoded by ODQ72596.1. Included by getModelFromHomology
- 4-methylthio-2-oxobutanoate + L-glutamate -> 2-oxoglutarate + L-methionine in the cytoplasm. 2-keto-4-methylthiobutyrate transamination, encoded by ODQ72828.1 or ODQ75243.1 or ODQ72828.1 or ODQ75243.1. Included by getModelFromHomology
- H2O + 2-Oxoglutaramate <-> 2-oxoglutarate + ammonium in the cytoplasm. Monoamide of a dicarboxylic acid amidohydrolase (EC 3.5.1.3), encoded by ODQ73208.1. Included by getModelFromHomology
- H+ [extracellular] + L-methionine [extracellular] <-> H+ [cytoplasm] + L-methionine [cytoplasm]. L-methionine transport, encoded by ODQ70744.1 or ODQ72208.1 or ODQ73267.1 or ODQ73268.1 or ODQ73269.1 or ODQ70744.1 or ODQ72208.1 or ODQ73267.1 or ODQ73268.1 or ODQ73269.1 or ODQ73267.1 or ODQ73268.1 or ODQ73269.1 or ODQ70744.1 or ODQ72208.1 or ODQ73267.1 or ODQ73268.1 or ODQ73269.1 or ODQ70744.1 or ODQ72208.1 or ODQ73267.1 or ODQ73268.1 or ODQ73269.1 or ODQ73267.1 or ODQ73268.1 or ODQ73269.1 or ODQ72208.1 or ODQ73267.1 or ODQ73268.1 or ODQ73269.1 or ODQ72208.1 or ODQ73267.1 or ODQ73268.1 or ODQ73269.1 or ODQ72208.1 or ODQ73267.1 or ODQ73268.1 or ODQ73269.1. Included by getModelFromHomology
- H2O + L-methionine + TRX1 disulphide <-> TRX1 + L-methionine (S)-S-oxide in the cytoplasm. L-methionine:thioredoxin-disulfide S-oxidoreductase (EC 1.8.4.11), encoded by ODQ74285.1. Included by getModelFromHomology
- H2O + L-methionine + TRX1 disulphide <-> TRX1 + L-Methionine S-oxide in the cytoplasm. L-methionine:oxidized-thioredoxin S-oxidoreductase (EC 1.8.4.14), encoded by ODQ73874.1. Included by getModelFromHomology
- L-aspartate [mitochondrion] + L-glutamate [cytoplasm] -> L-aspartate [cytoplasm] + L-glutamate [mitochondrion]. aspartate-glutamate transporter, encoded by ODQ73198.1. Included by getModelFromHomology
- H+ [extracellular] + L-aspartate [extracellular] <-> H+ [cytoplasm] + L-aspartate [cytoplasm]. L-aspartate transport, encoded by ODQ70744.1 or ODQ72208.1 or ODQ73267.1 or ODQ73268.1 or ODQ73269.1 or ODQ70744.1 or ODQ72208.1 or ODQ73267.1 or ODQ73268.1 or ODQ73269.1 or ODQ73267.1 or ODQ73268.1 or ODQ73269.1 or ODQ70744.1 or ODQ72208.1 or ODQ73267.1 or ODQ73268.1 or ODQ73269.1 or ODQ70744.1 or ODQ72208.1 or ODQ73267.1 or ODQ73268.1 or ODQ73269.1 or ODQ73267.1 or ODQ73268.1 or ODQ73269.1 or ODQ72208.1 or ODQ73267.1 or ODQ73268.1 or ODQ73269.1 or ODQ72208.1 or ODQ73267.1 or ODQ73268.1 or ODQ73269.1 or ODQ72208.1 or ODQ73267.1 or ODQ73268.1 or ODQ73269.1. Included by getModelFromHomology
- L-glutamate [cytoplasm] -> L-glutamate [mitochondrion]. L-glutamate transport, encoded by ODQ73198.1. Included by getModelFromHomology
- H+ [extracellular] + L-glutamate [extracellular] <-> H+ [cytoplasm] + L-glutamate [cytoplasm]. L-glutamate transport, encoded by ODQ70744.1 or ODQ72208.1 or ODQ73267.1 or ODQ73268.1 or ODQ73269.1 or ODQ70744.1 or ODQ72208.1 or ODQ73267.1 or ODQ73268.1 or ODQ73269.1 or ODQ73267.1 or ODQ73268.1 or ODQ73269.1 or ODQ70744.1 or ODQ72208.1 or ODQ73267.1 or ODQ73268.1 or ODQ73269.1 or ODQ70744.1 or ODQ72208.1 or ODQ73267.1 or ODQ73268.1 or ODQ73269.1 or ODQ73267.1 or ODQ73268.1 or ODQ73269.1 or ODQ72208.1 or ODQ73267.1 or ODQ73268.1 or ODQ73269.1 or ODQ72208.1 or ODQ73267.1 or ODQ73268.1 or ODQ73269.1 or ODQ72208.1 or ODQ73267.1 or ODQ73268.1 or ODQ73269.1. Included by getModelFromHomology
- glyceraldehyde 3-phosphate + L-glutamine + aldehydo-D-ribose 5-phosphate <-> H+ + 3 H2O + L-glutamate + phosphate + pyridoxal 5'-phosphate in the cytoplasm. D-ribose 5-phosphate,D-glyceraldehyde 3-phosphate pyridoxal 5-phosphate-lyase (glutamine-hydrolyzing) (EC 4.3.3.6, 3.5.1.2), encoded by ODQ72135.1. Included by getModelFromHomology
- D-ribulose 5-phosphate + glyceraldehyde 3-phosphate + L-glutamine <-> H+ + 3 H2O + L-glutamate + phosphate + pyridoxal 5'-phosphate in the cytoplasm. D-ribulose 5-phosphate,D-glyceraldehyde 3-phosphate pyridoxal 5-phosphate-lyase (EC 3.5.1.2, 4.3.3.6), encoded by ODQ73040.1. Included by getModelFromHomology
- H+ [extracellular] + pyruvate [extracellular] <-> H+ [cytoplasm] + pyruvate [cytoplasm]. pyruvate transport, encoded by ODQ74192.1 or ODQ75268.1. Included by getModelFromHomology
- 4-hydroxy-4-methyl-2-oxoglutarate <-> 2 pyruvate in the cytoplasm. 4-hydroxy-4-methyl-2-oxoglutarate pyruvate-lyase (pyruvate-forming) (EC 4.1.3.17, 4.1.1.3), encoded by ODQ71088.1. Included by getModelFromHomology
- H2O + N-(4-oxoglutarate)-L-cysteinylglycine <-> 2-oxoglutarate + L-cysteinylglycine in the mitochondrion. Deaminated glutathione amidase (dGSH amidase) (EC 3.5.1.-) (Nitrilase homolog 1), encoded by ODQ71585.1. Included by getModelFromHomology
- ATP + 2 H2O + 5-oxo-L-proline -> ADP + H+ + L-glutamate + phosphate in the cytoplasm. 5-oxo-L-proline amidohydrolase (ATP-hydrolysing) (EC 3.5.2.9), encoded by ODQ69288.1 or ODQ69288.1 or ODQ69288.1 or ODQ69288.1. Included by getModelFromHomology
- glutathione + RX <-> HX + R-S-glutathione in the cytoplasm. Glutathione S-transferase 1 (EC 2.5.1.18) (GST-I), encoded by ODQ71061.1 or ODQ72798.1 or ODQ74591.1. Included by getModelFromHomology
- 2 glutathione + dehydroascorbate <-> glutathione disulfide + ascorbate in the cytoplasm. glutathione:dehydroascorbate oxidoreductase (EC 1.8.5.1, 2.5.1.18), encoded by ODQ71061.1 or ODQ72798.1 or ODQ74591.1. Included by getModelFromHomology
- 1-(sn-glycero-3-phospho)-1D-myo-inositol [extracellular] <-> 1-(sn-glycero-3-phospho)-1D-myo-inositol [cytoplasm]. glycero-3-phospho-1-inositol transport, encoded by ODQ68970.1 or ODQ69392.1 or ODQ70313.1. Included by getModelFromHomology
- sn-glycero-3-phosphocholine [extracellular] <-> sn-glycero-3-phosphocholine [cytoplasm]. glycero-3-phosphocholine transport, encoded by ODQ68970.1 or ODQ69392.1 or ODQ70313.1. Included by getModelFromHomology
- GDP [mitochondrion] + GTP [cytoplasm] + H+ [cytoplasm] -> GDP [cytoplasm] + GTP [mitochondrion] + H+ [mitochondrion]. GTP/GDP translocase, encoded by ODQ74567.1. Included by getModelFromHomology
- guanine [extracellular] + H+ [extracellular] <-> guanine [cytoplasm] + H+ [cytoplasm]. guanine transport, encoded by ODQ73660.1 or ODQ74968.1. Included by getModelFromHomology
- H+ [extracellular] + myo-inositol [extracellular] -> H+ [cytoplasm] + myo-inositol [cytoplasm]. inositol transport, encoded by ODQ68801.1 or ODQ73477.1 or ODQ68801.1 or ODQ71494.1 or ODQ73477.1. Included by getModelFromHomology
- iron(2+) [extracellular] -> iron(2+) [cytoplasm]. iron (II) transport, encoded by ODQ73212.1 or ODQ73998.1. Included by getModelFromHomology
- H+ [extracellular] + L-alanine [extracellular] <-> H+ [cytoplasm] + L-alanine [cytoplasm]. L-alanine transport, encoded by ODQ70744.1 or ODQ72208.1 or ODQ73267.1 or ODQ73268.1 or ODQ73269.1 or ODQ70744.1 or ODQ72208.1 or ODQ73267.1 or ODQ73268.1 or ODQ73269.1 or ODQ73267.1 or ODQ73268.1 or ODQ73269.1 or ODQ70744.1 or ODQ72208.1 or ODQ73267.1 or ODQ73268.1 or ODQ73269.1 or ODQ70744.1 or ODQ72208.1 or ODQ73267.1 or ODQ73268.1 or ODQ73269.1 or ODQ73267.1 or ODQ73268.1 or ODQ73269.1 or ODQ72208.1 or ODQ72208.1 or ODQ73267.1 or ODQ73268.1 or ODQ73269.1 or ODQ72208.1 or ODQ73267.1 or ODQ73268.1 or ODQ73269.1 or ODQ72208.1 or ODQ73267.1 or ODQ73268.1 or ODQ73269.1. Included by getModelFromHomology
- H+ [extracellular] + L-arginine [extracellular] <-> H+ [cytoplasm] + L-arginine [cytoplasm]. L-arganine transport, encoded by ODQ70744.1 or ODQ72208.1 or ODQ73267.1 or ODQ73268.1 or ODQ73269.1 or ODQ70744.1 or ODQ72208.1 or ODQ73267.1 or ODQ73268.1 or ODQ73269.1 or ODQ73267.1 or ODQ73268.1 or ODQ73269.1 or ODQ70744.1 or ODQ72208.1 or ODQ73267.1 or ODQ73268.1 or ODQ73269.1 or ODQ70744.1 or ODQ72208.1 or ODQ73267.1 or ODQ73268.1 or ODQ73269.1 or ODQ73267.1 or ODQ73268.1 or ODQ73269.1 or ODQ72208.1 or ODQ72208.1 or ODQ73267.1 or ODQ73268.1 or ODQ73269.1 or ODQ72208.1 or ODQ73267.1 or ODQ73268.1 or ODQ73269.1 or ODQ72208.1 or ODQ73267.1 or ODQ73268.1 or ODQ73269.1. Included by getModelFromHomology
- H+ [extracellular] + L-asparagine [extracellular] <-> H+ [cytoplasm] + L-asparagine [cytoplasm]. L-asparagine transport, encoded by ODQ70744.1 or ODQ72208.1 or ODQ73267.1 or ODQ73268.1 or ODQ73269.1 or ODQ70744.1 or ODQ72208.1 or ODQ73267.1 or ODQ73268.1 or ODQ73269.1 or ODQ73267.1 or ODQ73268.1 or ODQ73269.1 or ODQ70744.1 or ODQ72208.1 or ODQ73267.1 or ODQ73268.1 or ODQ73269.1 or ODQ70744.1 or ODQ72208.1 or ODQ73267.1 or ODQ73268.1 or ODQ73269.1 or ODQ73267.1 or ODQ73268.1 or ODQ73269.1 or ODQ72208.1 or ODQ73267.1 or ODQ73268.1 or ODQ73269.1 or ODQ72208.1 or ODQ73267.1 or ODQ73268.1 or ODQ73269.1 or ODQ72208.1 or ODQ73267.1 or ODQ73268.1 or ODQ73269.1. Included by getModelFromHomology
- H+ [vacuole] + L-asparagine [cytoplasm] -> H+ [cytoplasm] + L-asparagine [vacuole]. L-asparagine transport, encoded by ODQ75218.1. Included by getModelFromHomology
- H+ [vacuole] + L-aspartate [vacuole] -> H+ [cytoplasm] + L-aspartate [cytoplasm]. L-aspartate transport, encoded by ODQ73605.1. Included by getModelFromHomology
- H+ [vacuole] + L-glutamate [vacuole] -> H+ [cytoplasm] + L-glutamate [cytoplasm]. L-glutamate transport, encoded by ODQ73605.1. Included by getModelFromHomology
- H+ [extracellular] + L-glutamine [extracellular] <-> H+ [cytoplasm] + L-glutamine [cytoplasm]. L-glutamine transport, encoded by ODQ70744.1 or ODQ72208.1 or ODQ73267.1 or ODQ73268.1 or ODQ73269.1 or ODQ70744.1 or ODQ72208.1 or ODQ73267.1 or ODQ73268.1 or ODQ73269.1 or ODQ73267.1 or ODQ73268.1 or ODQ73269.1 or ODQ70744.1 or ODQ72208.1 or ODQ73267.1 or ODQ73268.1 or ODQ73269.1 or ODQ70744.1 or ODQ72208.1 or ODQ73267.1 or ODQ73268.1 or ODQ73269.1 or ODQ73267.1 or ODQ73268.1 or ODQ73269.1 or ODQ72208.1 or ODQ73267.1 or ODQ73268.1 or ODQ73269.1 or ODQ72208.1 or ODQ73267.1 or ODQ73268.1 or ODQ73269.1 or ODQ72208.1 or ODQ73267.1 or ODQ73268.1 or ODQ73269.1. Included by getModelFromHomology
- H2O + L-glutamine -> ammonium + L-glutamate in the cytoplasm. glutaminase, encoded by ODQ72135.1. Included by getModelFromHomology
- H+ [vacuole] + L-glutamine [cytoplasm] -> H+ [cytoplasm] + L-glutamine [vacuole]. L-glutamine transport, encoded by ODQ75218.1. Included by getModelFromHomology
- H+ [extracellular] + L-histidine [extracellular] <-> H+ [cytoplasm] + L-histidine [cytoplasm]. L-histidine transport, encoded by ODQ70744.1 or ODQ72208.1 or ODQ73267.1 or ODQ73268.1 or ODQ73269.1 or ODQ70744.1 or ODQ72208.1 or ODQ73267.1 or ODQ73268.1 or ODQ73269.1 or ODQ73267.1 or ODQ73268.1 or ODQ73269.1 or ODQ70744.1 or ODQ72208.1 or ODQ73267.1 or ODQ73268.1 or ODQ73269.1 or ODQ70744.1 or ODQ72208.1 or ODQ73267.1 or ODQ73268.1 or ODQ73269.1 or ODQ73267.1 or ODQ73268.1 or ODQ73269.1 or ODQ72208.1 or ODQ73267.1 or ODQ73268.1 or ODQ73269.1 or ODQ72208.1 or ODQ73267.1 or ODQ73268.1 or ODQ73269.1 or ODQ72208.1 or ODQ73267.1 or ODQ73268.1 or ODQ73269.1. Included by getModelFromHomology
- L-histidine + S-adenosyl-L-methionine -> H+ + N(pros)-methyl-L-histidine + S-adenosyl-L-homocysteine in the cytoplasm. hnRNP arginine N-methyltransferase (EC 2.1.1.-), encoded by ODQ71595.1 or ODQ72681.1. Included by getModelFromHomology
- H+ [extracellular] + L-isoleucine [extracellular] <-> H+ [cytoplasm] + L-isoleucine [cytoplasm]. L-isoleucine transport, encoded by ODQ70744.1 or ODQ72208.1 or ODQ73267.1 or ODQ73268.1 or ODQ73269.1 or ODQ70744.1 or ODQ72208.1 or ODQ73267.1 or ODQ73268.1 or ODQ73269.1 or ODQ73267.1 or ODQ73268.1 or ODQ73269.1 or ODQ70744.1 or ODQ72208.1 or ODQ73267.1 or ODQ73268.1 or ODQ73269.1 or ODQ70744.1 or ODQ72208.1 or ODQ73267.1 or ODQ73268.1 or ODQ73269.1 or ODQ73267.1 or ODQ73268.1 or ODQ73269.1 or ODQ72208.1 or ODQ73267.1 or ODQ73268.1 or ODQ73269.1 or ODQ72208.1 or ODQ73267.1 or ODQ73268.1 or ODQ73269.1 or ODQ72208.1 or ODQ73267.1 or ODQ73268.1 or ODQ73269.1. Included by getModelFromHomology
- H+ [vacuole] + L-isoleucine [cytoplasm] -> H+ [cytoplasm] + L-isoleucine [vacuole]. L-isoleucine transport, encoded by ODQ75218.1. Included by getModelFromHomology
- (S)-lactate [extracellular] + H+ [extracellular] -> (S)-lactate [cytoplasm] + H+ [cytoplasm]. L-lactate transport, encoded by ODQ74192.1 or ODQ75268.1. Included by getModelFromHomology
- H+ [extracellular] + L-leucine [extracellular] <-> H+ [cytoplasm] + L-leucine [cytoplasm]. L-leucine transport, encoded by ODQ70744.1 or ODQ72208.1 or ODQ73267.1 or ODQ73268.1 or ODQ73269.1 or ODQ70744.1 or ODQ72208.1 or ODQ73267.1 or ODQ73268.1 or ODQ73269.1 or ODQ73267.1 or ODQ73268.1 or ODQ73269.1 or ODQ70744.1 or ODQ72208.1 or ODQ73267.1 or ODQ73268.1 or ODQ73269.1 or ODQ70744.1 or ODQ72208.1 or ODQ73267.1 or ODQ73268.1 or ODQ73269.1 or ODQ73267.1 or ODQ73268.1 or ODQ73269.1 or ODQ72208.1 or ODQ73267.1 or ODQ73268.1 or ODQ73269.1 or ODQ72208.1 or ODQ73267.1 or ODQ73268.1 or ODQ73269.1 or ODQ72208.1 or ODQ73267.1 or ODQ73268.1 or ODQ73269.1. Included by getModelFromHomology
- H+ [vacuole] + L-leucine [cytoplasm] -> H+ [cytoplasm] + L-leucine [vacuole]. L-leucine transport, vacuoluar, encoded by ODQ75218.1. Included by getModelFromHomology
- H2O + Ala-Leu <-> L-leucine + L-alanine in the vacuole. Vacuolar aminopeptidase 1 (EC 3.4.11.22) (Aminopeptidase yscI) (Leucine aminopeptidase IV) (LAPIV) (Lysosomal aminopeptidase III) (Polypeptidase) (Vacuolar aminopeptidase I), encoded by ODQ71708.1 or ODQ73938.1 or ODQ74297.1. Included by getModelFromHomology
- H2O + Met-Ala <-> L-methionine + L-alanine in the vacuole. Methionine aminopeptidase 2 (MAP 2) (MetAP 2) (EC 3.4.11.18) (Peptidase M), encoded by ODQ72121.1 or ODQ76070.1 or ODQ75457.1 or ODQ75457.1. Included by getModelFromHomology
- H2O + Ala-Gly <-> L-alanine + L-glycine in the vacuole. Vacuolar aminopeptidase 1 (EC 3.4.11.22) (Aminopeptidase yscI) (Leucine aminopeptidase IV) (LAPIV) (Lysosomal aminopeptidase III) (Polypeptidase) (Vacuolar aminopeptidase I), encoded by ODQ71708.1 or ODQ73938.1 or ODQ74297.1. Included by getModelFromHomology
- H+ [extracellular] + L-lysine [extracellular] <-> H+ [cytoplasm] + L-lysine [cytoplasm]. L-lysine transport, encoded by ODQ70744.1 or ODQ72208.1 or ODQ73267.1 or ODQ73268.1 or ODQ73269.1 or ODQ70744.1 or ODQ72208.1 or ODQ73267.1 or ODQ73268.1 or ODQ73269.1 or ODQ73267.1 or ODQ73268.1 or ODQ73269.1 or ODQ73267.1 or ODQ73268.1 or ODQ73269.1 or ODQ70744.1 or ODQ72208.1 or ODQ73267.1 or ODQ73268.1 or ODQ73269.1 or ODQ70744.1 or ODQ72208.1 or ODQ73267.1 or ODQ73268.1 or ODQ73269.1 or ODQ73267.1 or ODQ73268.1 or ODQ73269.1 or ODQ72208.1 or ODQ73267.1 or ODQ73268.1 or ODQ73269.1 or ODQ72208.1 or ODQ73267.1 or ODQ73268.1 or ODQ73269.1 or ODQ72208.1 or ODQ73267.1 or ODQ73268.1 or ODQ73269.1. Included by getModelFromHomology
- H+ [extracellular] + L-phenylalanine [extracellular] <-> H+ [cytoplasm] + L-phenylalanine [cytoplasm]. L-phenylalanine transport, encoded by ODQ70744.1 or ODQ72208.1 or ODQ73267.1 or ODQ73268.1 or ODQ73269.1 or ODQ70744.1 or ODQ72208.1 or ODQ73267.1 or ODQ73268.1 or ODQ73269.1 or ODQ73267.1 or ODQ73268.1 or ODQ73269.1 or ODQ70744.1 or ODQ72208.1 or ODQ73267.1 or ODQ73268.1 or ODQ73269.1 or ODQ70744.1 or ODQ72208.1 or ODQ73267.1 or ODQ73268.1 or ODQ73269.1 or ODQ73267.1 or ODQ73268.1 or ODQ73269.1 or ODQ72208.1 or ODQ73267.1 or ODQ73268.1 or ODQ73269.1 or ODQ72208.1 or ODQ73267.1 or ODQ73268.1 or ODQ73269.1 or ODQ72208.1 or ODQ73267.1 or ODQ73268.1 or ODQ73269.1. Included by getModelFromHomology
- H+ [extracellular] + L-proline [extracellular] <-> H+ [cytoplasm] + L-proline [cytoplasm]. L-proline transport, encoded by ODQ70744.1 or ODQ72208.1 or ODQ73267.1 or ODQ73268.1 or ODQ73269.1 or ODQ70744.1 or ODQ72208.1 or ODQ73267.1 or ODQ73268.1 or ODQ73269.1 or ODQ73267.1 or ODQ73268.1 or ODQ73269.1 or ODQ70744.1 or ODQ72208.1 or ODQ73267.1 or ODQ73268.1 or ODQ73269.1 or ODQ70744.1 or ODQ72208.1 or ODQ73267.1 or ODQ73268.1 or ODQ73269.1 or ODQ73267.1 or ODQ73268.1 or ODQ73269.1 or ODQ72208.1 or ODQ72208.1 or ODQ73267.1 or ODQ73268.1 or ODQ73269.1 or ODQ72208.1 or ODQ73267.1 or ODQ73268.1 or ODQ73269.1 or ODQ72208.1 or ODQ73267.1 or ODQ73268.1 or ODQ73269.1. Included by getModelFromHomology
- H+ [extracellular] + L-serine [extracellular] <-> H+ [cytoplasm] + L-serine [cytoplasm]. L-serine transport, encoded by ODQ70744.1 or ODQ72208.1 or ODQ73267.1 or ODQ73268.1 or ODQ73269.1 or ODQ70744.1 or ODQ72208.1 or ODQ73267.1 or ODQ73268.1 or ODQ73269.1 or ODQ73267.1 or ODQ73268.1 or ODQ73269.1 or ODQ70744.1 or ODQ72208.1 or ODQ73267.1 or ODQ73268.1 or ODQ73269.1 or ODQ70744.1 or ODQ72208.1 or ODQ73267.1 or ODQ73268.1 or ODQ73269.1 or ODQ73267.1 or ODQ73268.1 or ODQ73269.1 or ODQ74778.1 or ODQ72208.1 or ODQ73267.1 or ODQ73268.1 or ODQ73269.1 or ODQ72208.1 or ODQ73267.1 or ODQ73268.1 or ODQ73269.1 or ODQ72208.1 or ODQ73267.1 or ODQ73268.1 or ODQ73269.1. Included by getModelFromHomology
- H+ [extracellular] + L-threonine [extracellular] <-> H+ [cytoplasm] + L-threonine [cytoplasm]. L-threonine transport, encoded by ODQ70744.1 or ODQ72208.1 or ODQ73267.1 or ODQ73268.1 or ODQ73269.1 or ODQ70744.1 or ODQ72208.1 or ODQ73267.1 or ODQ73268.1 or ODQ73269.1 or ODQ73267.1 or ODQ73268.1 or ODQ73269.1 or ODQ70744.1 or ODQ72208.1 or ODQ73267.1 or ODQ73268.1 or ODQ73269.1 or ODQ70744.1 or ODQ72208.1 or ODQ73267.1 or ODQ73268.1 or ODQ73269.1 or ODQ73267.1 or ODQ73268.1 or ODQ73269.1 or ODQ72208.1 or ODQ73267.1 or ODQ73268.1 or ODQ73269.1 or ODQ72208.1 or ODQ73267.1 or ODQ73268.1 or ODQ73269.1 or ODQ72208.1 or ODQ73267.1 or ODQ73268.1 or ODQ73269.1. Included by getModelFromHomology
- ATP + bicarbonate + L-threonine -> diphosphate + H2O + L-Threonylcarbamoyladenylate in the cytoplasm. ATP:L-threonyl,bicarbonate adenylyltransferase (EC 2.7.7.87), encoded by ODQ69895.1. Included by getModelFromHomology
- H+ [extracellular] + L-tryptophan [extracellular] <-> H+ [cytoplasm] + L-tryptophan [cytoplasm]. L-tryptophan transport, encoded by ODQ70744.1 or ODQ72208.1 or ODQ73267.1 or ODQ73268.1 or ODQ73269.1 or ODQ70744.1 or ODQ72208.1 or ODQ73267.1 or ODQ73268.1 or ODQ73269.1 or ODQ73267.1 or ODQ73268.1 or ODQ73269.1 or ODQ70744.1 or ODQ72208.1 or ODQ73267.1 or ODQ73268.1 or ODQ73269.1 or ODQ70744.1 or ODQ72208.1 or ODQ73267.1 or ODQ73268.1 or ODQ73269.1 or ODQ73267.1 or ODQ73268.1 or ODQ73269.1 or ODQ72208.1 or ODQ73267.1 or ODQ73268.1 or ODQ73269.1 or ODQ72208.1 or ODQ73267.1 or ODQ73268.1 or ODQ73269.1 or ODQ72208.1 or ODQ73267.1 or ODQ73268.1 or ODQ73269.1. Included by getModelFromHomology
- H+ [extracellular] + L-tyrosine [extracellular] <-> H+ [cytoplasm] + L-tyrosine [cytoplasm]. L-tyrosine transport, encoded by ODQ70744.1 or ODQ72208.1 or ODQ73267.1 or ODQ73268.1 or ODQ73269.1 or ODQ70744.1 or ODQ72208.1 or ODQ73267.1 or ODQ73268.1 or ODQ73269.1 or ODQ73267.1 or ODQ73268.1 or ODQ73269.1 or ODQ70744.1 or ODQ72208.1 or ODQ73267.1 or ODQ73268.1 or ODQ73269.1 or ODQ70744.1 or ODQ72208.1 or ODQ73267.1 or ODQ73268.1 or ODQ73269.1 or ODQ73267.1 or ODQ73268.1 or ODQ73269.1 or ODQ72208.1 or ODQ73267.1 or ODQ73268.1 or ODQ73269.1 or ODQ72208.1 or ODQ73267.1 or ODQ73268.1 or ODQ73269.1 or ODQ72208.1 or ODQ73267.1 or ODQ73268.1 or ODQ73269.1. Included by getModelFromHomology
- H+ [vacuole] + L-tyrosine [cytoplasm] -> H+ [cytoplasm] + L-tyrosine [vacuole]. L-tyrosine transport, encoded by ODQ75218.1. Included by getModelFromHomology